Fructose and mannose metabolism in an organism or community that the file does not name
Subsystem of Model Exported from COBRA Toolbox (emilpaulitz/PCM), a genome-scale metabolic model of an organism or community that the file does not name. It holds 13 reactions and 5 genes.

reaction | equation | compartment | EC | gene rule | PMID
R00756_EXP_1: ATP:D-fructose-6-phosphate 1-phosphotransferase | Adenosine 5-triphosphate + H+, proton + D-Fructose 6-phosphate + 0.446449 prot_G00492 => Adenosine 5-diphosphate + Fructose 1,6-bisphosphate | chloroplast | 2.7.1.11 | ATAre_6_2G22060 | -
R00756_EXP_2: ATP:D-fructose-6-phosphate 1-phosphotransferase | Adenosine 5-triphosphate + H+, proton + D-Fructose 6-phosphate + 0.226449 prot_G01431 => Adenosine 5-diphosphate + Fructose 1,6-bisphosphate | chloroplast | 2.7.1.11 | ATAre_6_5G59660 | -
R00760: ATP:D-fructose 6-phosphotransferase | Adenosine 5-triphosphate + H+, proton + D-Fructose + 0.00129479 prot_Q9C524 => Adenosine 5-diphosphate + D-Fructose 6-phosphate | chloroplast | 2.7.1.1, 2.7.1.4 | At1g66430 | -
R00772_REV: D-mannose-6-phosphate aldose-ketose-isomerase (reversible) | D-Fructose 6-phosphate + 0.44804 prot_standard => 2 H+, proton + D-Mannose 6-phosphate | chloroplast | 5.3.1.8 | - | -
R00772: D-mannose-6-phosphate aldose-ketose-isomerase | 2 H+, proton + D-Mannose 6-phosphate + 0.44804 prot_standard => D-Fructose 6-phosphate | chloroplast | 5.3.1.8 | - | -
R00883: GDP:D-mannose-1-phosphate guanylyltransferase | H+, proton + D-Mannose 1-phosphate + Guanosine diphosphate + 0.44804 prot_standard => Orthophosphate + GDP-mannose | chloroplast | 2.7.7.22 | - | -
R00888: GDP-alpha-D-mannose 4,6-hydro-lyase (GDP-4-dehydro-alpha-D-rhamnose-forming); | GDP-mannose + 1.28653 prot_Q9SNY3 => H2O, water + GDP-4-dehydro-6-deoxy-D-mannose | chloroplast | 4.2.1.47 | At5g66280 | -
R05692: GDP-L-fucose:NADP+ 4-oxidoreductase (3,5-epimerizing) | Nicotinamide adenine dinucleotide phosphate - reduced + H+, proton + GDP-4-dehydro-6-deoxy-D-mannose + 0.44804 prot_standard => Nicotinamide adenine dinucleotide phosphate + GDP-L-fucose | chloroplast | 1.1.1.271 | - | -
R00885: GTP:alpha-D-mannose-1-phosphate guanylyltransferase | H+, proton + D-Mannose 1-phosphate + Guanosine triphosphate + 0.44804 prot_standard => Diphosphate, Pyrophosphate + GDP-mannose | chloroplast | 2.7.7.13 | - | -
R01818: D-mannose 6-phosphate 1,6-phosphomutase | 2 H+, proton + D-Mannose 6-phosphate + 0.44804 prot_standard => D-Mannose 1-phosphate | chloroplast | 5.4.2.8 | - | -
R01818_REV: D-mannose 6-phosphate 1,6-phosphomutase (reversible) | D-Mannose 1-phosphate + 0.44804 prot_standard => 2 H+, proton + D-Mannose 6-phosphate | chloroplast | 5.4.2.8 | - | -
R01015: D-glyceraldehyde-3-phosphate aldose-ketose-isomerase | Glyceraldehyde 3-phosphate + 0.00227585 prot_G00616 => glycerone phosphate | chloroplast | 5.3.1.1 | ATAre_6_2G20960 | -
R01015_REV: D-glyceraldehyde-3-phosphate aldose-ketose-isomerase (reversible) | glycerone phosphate + 0.00710571 prot_G00616 => Glyceraldehyde 3-phosphate | chloroplast | 5.3.1.1 | ATAre_6_2G20960 | -

Genes: ATAre_6_2G22060, ATAre_6_5G59660, At1g66430, At5g66280, ATAre_6_2G20960